Pathway: Flagellar assembly - Variovorax sp. PAMC26660
KEGG pathway vaz02040
Organism: Variovorax sp. PAMC26660 (Prokaryotes > Bacteria > Betaproteobacteria > Variovorax)
Projected from a reference pathway through KEGG orthologs, so not all of it need apply to this organism.
Only part of this genome's gene assignments is listed here.
Class: Cellular Processes > Cell motility

[Genes]
- flgA (H7F35_04115): flagellar basal body P-ring formation protein FlgA [K02386]
- flgB (H7F35_04110): flagellar basal-body rod protein FlgB [K02387]
- flgC (H7F35_04105): flagellar basal-body rod protein FlgC [K02388]
- flgE (H7F35_04095): flagellar hook protein FlgE [K02390]
- flgG (H7F35_04085): flagellar basal-body rod protein FlgG [K02392]
- flgJ (H7F35_04070): peptidoglycan hydrolase FlgJ [K02395]
- flgK (H7F35_04010): flagellar hook-associated protein 1 [K02396]
- flgL (H7F35_04005): flagellar hook-associated protein 3 FlgL [K02397]
- flgM (H7F35_04120): negative regulator of flagellin synthesis FlgM [K02398]
- flhA (H7F35_03835): flagellar biosynthesis protein FlhA [K02400]
- flhB (H7F35_03840): flagellar biosynthesis protein FlhB [K02401]
- flhC (H7F35_03890): flagellar transcriptional activator FlhC [K02402]
- flhD (H7F35_03895): flagellar transcriptional activator FlhD [K02403]
- fliD (H7F35_03920): flagellar hook-associated protein 2 [K02407]
- fliE (H7F35_03935): flagellar hook-basal body complex protein FliE [K02408]
- fliF (H7F35_03940): flagellar M-ring protein FliF [K02409]
- fliG (H7F35_03945): flagellar motor switch protein FliG [K02410]
- fliI (H7F35_03955): flagellum-specific ATP synthase [K02412; EC 7.4.2.8]
- fliJ (H7F35_03960): flagellar protein FliJ [K02413]
- fliL (H7F35_03970): flagellar protein FliL [K02415]
- fliM (H7F35_03975): flagellar motor switch protein FliM [K02416]
- fliN (H7F35_03980): flagellar motor switch protein FliN [K02417]
- fliO (H7F35_03985): flagellar protein FliO/FliZ [K02418]
- fliP (H7F35_03990): flagellar biosynthesis protein FliP [K02419]
- fliQ (H7F35_03995): flagellar biosynthesis protein FliQ [K02420]
- fliR (H7F35_04000): flagellar biosynthesis protein FliR [K02421]
- fliS (H7F35_03915): flagellar secretion chaperone FliS [K02422]
- motA (H7F35_03885): chemotaxis protein MotA [K02556]
- motB (H7F35_03880): chemotaxis protein MotB [K02557]
- rpoD (H7F35_22835): RNA polymerase primary sigma factor [K03086]
- rpoN (H7F35_14920): RNA polymerase sigma-54 factor [K03092]
